AGORA2 Escherichia coli P0302293 4: Glutamate metabolism
Organism: Escherichia coli P0302293 4
11 reactions and 24 genes.

reaction | equation | compartment | EC | gene rule | PMID
glutamate racemase | D-Glutamate <-> L-glutamate | cytosol | 5.1.1.3 | 1116075.3.2981.peg or 1116075.3.4758.peg | -
4-aminobutyrate transaminase | 4-Aminobutanoate + 2-Oxoglutarate <-> L-glutamate + Succinic semialdehyde | cytosol | 2.6.1.19 | ECP03022934_RS16560 or ECP03022934_RS08565 | -
L-Alanine Transaminase | 2-Oxoglutarate + L-alanine <-> L-glutamate + Pyruvate | cytosol | 2.6.1.2 | 1116075.3.2758.peg | -
Glutamine Synthetase | ATP + L-glutamate + Ammonium -> ADP + L-glutamine + H+ + phosphate | cytosol | 6.3.1.2 | 1116075.3.4647_18.peg | -
glutaminase | L-glutamine + H2O -> L-glutamate + Ammonium | cytosol | 1.4.1.13, 1.4.7.1, 3.5.1.2, 3.5.1.38, 4.3.3.6, 6.3.4.2, 6.3.5.2, 6.3.5.4, 6.3.5.5 | 1116075.3.1858.peg or 1116075.3.803.peg | -
Glutamate Decarboxylase | L-glutamate + H+ -> 4-Aminobutanoate + CO2 | cytosol | 4.1.1.15 | ECP03022934_RS28425 or ECP03022934_RS26920 or ECP03022934_RS21595 or ECP03022934_RS09000 or ECP03022934_RS09320 or ECP03022934_RS21590 | -
glutamate dehydrogenase (NADP) | L-glutamate + H2O + NADP+ <-> 2-Oxoglutarate + H+ + NADPH + Ammonium | cytosol | 1.4.1.4 | 1116075.3.2076_8.peg | -
L-Glutamate:NADP+ oxidoreductase (transaminating) | 2 L-glutamate + NADP+ <-> 2-Oxoglutarate + L-glutamine + H+ + NADPH | cytosol | 1.4.1.13 | (ECP03022934_RS16290 or ECP03022934_RS20205) and ECP03022934_RS20200 | -
glutamate synthase (NADH2) | 2-Oxoglutarate + L-glutamine + H+ + NADH -> 2 L-glutamate + NAD+ | cytosol | 1.4.1.13 | 1116075.3.3002_2.peg or 1116075.3.3198_2.peg or 1116075.3.3499_2.peg or 1116075.3.3997_1.peg or 1116075.3.3998_2.peg | -
1-pyrroline-5-carboxylate dehydrogenase | 1-Pyrroline-5-carboxylate + 2 H2O + NAD+ -> L-glutamate + H+ + NADH | cytosol | 1.5.1.12 | ECP03022934_RS06655 | -
1-pyrroline-5-carboxylate dehydrogenase | L-Glutamate 5-semialdehyde + H2O + NAD+ -> L-glutamate + 2 H+ + NADH | cytosol | 1.5.1.12 | ECP03022934_RS06655 | -